# Biosynthesis of amino acids - Flavobacterium bizetiae
KEGG pathway fbi01230
Organism: Flavobacterium bizetiae (Prokaryotes > Bacteria > Bacteroidota > Flavobacterium)
Projected from a reference pathway through KEGG orthologs, so not all of it need apply to this organism.
Class: Pathway map

This map presents a modular architecture of the biosynthesis pathways of twenty amino acids, which may be viewed as consisting of the core part and its extensions. The core part is the KEGG module for conversion of three-carbon compounds from glyceraldehyde-3P to pyruvate, together with the pathways around serine and glycine. This KEGG module is the most conserved one in the KEGG MODULE database and is found in almost all the completely sequenced genomes. The extensions are the pathways containing the reaction modules RM001, RM033, RM032, and RM002 for biosynthesis of branched-chain amino acids (left) and basic amino acids (bottom), and the pathways for biosynthesis of histidine and aromatic amino acids (top right). It is interesting to note that the so-called essential amino acids that cannot be synthesized in human and other organisms generally appear in these extensions. Furthermore, the bottom extension of basic amino acids appears to be most divergent containing multiple pathways for lysine biosynthesis and multiple gene sets for arginine biosynthesis.

Valine/isoleucine biosynthesis, pyruvate => valine / 2-oxobutanoate => isoleucine (module M00019, complete in this genome):
(1) Pyruvate => (S)-2-Acetolactate. (S)-2-Acetolactate + CO2 <=> 2 Pyruvate (R00226, EC 2.2.1.6). Catalysed by acetolactate synthase I/II/III large subunit: ilvB (L0669_16535); acetolactate synthase I/III small subunit: ilvN (L0669_16540).
(2) (S)-2-Acetolactate <=> 3-Hydroxy-3-methyl-2-oxobutanoic acid (R05071, EC 1.1.1.86). Catalysed by ketol-acid reductoisomerase: ilvC (L0669_16545).
(3) 3-Hydroxy-3-methyl-2-oxobutanoic acid => (R)-2,3-Dihydroxy-3-methylbutanoate. (R)-2,3-Dihydroxy-3-methylbutanoate + NADP+ <=> 3-Hydroxy-3-methyl-2-oxobutanoic acid + NADPH + H+ (R04440, EC 1.1.1.86). Catalysed by ketol-acid reductoisomerase: ilvC.
* Alternative to steps 2-3: (S)-2-Acetolactate => (R)-2,3-Dihydroxy-3-methylbutanoate. (R)-2,3-Dihydroxy-3-methylbutanoate + NADP+ <=> (S)-2-Acetolactate + NADPH + H+ (R04439, EC 1.1.1.86). Catalysed by ketol-acid reductoisomerase: ilvC.
(4) (R)-2,3-Dihydroxy-3-methylbutanoate => 3-Methyl-2-oxobutanoic acid. (R)-2,3-Dihydroxy-3-methylbutanoate <=> 3-Methyl-2-oxobutanoic acid + H2O (R04441, EC 4.2.1.9). Catalysed by dihydroxy-acid dehydratase: ilvD (L0669_16530).
(5) 3-Methyl-2-oxobutanoic acid <=> L-Valine. L-Valine + 2-Oxoglutarate <=> 3-Methyl-2-oxobutanoic acid + L-Glutamate (R01214, EC 2.6.1.42). Catalysed by branched-chain amino acid aminotransferase: L0669_00810, L0669_21730.
(6) New starting compound: 2-Oxobutanoate => (S)-2-Aceto-2-hydroxybutanoate. Pyruvate + 2-Oxobutanoate <=> (S)-2-Aceto-2-hydroxybutanoate + CO2 (R08648, EC 2.2.1.6). Catalysed by acetolactate synthase I/II/III large subunit: ilvB; acetolactate synthase I/III small subunit: ilvN.
(7) (S)-2-Aceto-2-hydroxybutanoate <=> (R)-3-Hydroxy-3-methyl-2-oxopentanoate (R05069, EC 1.1.1.86). Catalysed by ketol-acid reductoisomerase: ilvC.
(8) (R)-3-Hydroxy-3-methyl-2-oxopentanoate => (R)-2,3-Dihydroxy-3-methylpentanoate. (R)-2,3-Dihydroxy-3-methylpentanoate + NADP+ <=> (R)-3-Hydroxy-3-methyl-2-oxopentanoate + NADPH + H+ (R05068, EC 1.1.1.86). Catalysed by ketol-acid reductoisomerase: ilvC.
(9) (R)-2,3-Dihydroxy-3-methylpentanoate => (S)-3-Methyl-2-oxopentanoic acid. (R)-2,3-Dihydroxy-3-methylpentanoate <=> (S)-3-Methyl-2-oxopentanoic acid + H2O (R05070, EC 4.2.1.9). Catalysed by dihydroxy-acid dehydratase: ilvD.
(10) (S)-3-Methyl-2-oxopentanoic acid <=> L-Isoleucine. L-Isoleucine + 2-Oxoglutarate <=> (S)-3-Methyl-2-oxopentanoic acid + L-Glutamate (R02199, EC 2.6.1.42). Catalysed by branched-chain amino acid aminotransferase: L0669_00810, L0669_21730.

Lysine biosynthesis, DAP aminotransferase pathway, aspartate => lysine (module M00527, complete in this genome):
(1) L-Aspartate => 4-Phospho-L-aspartate. ATP + L-Aspartate <=> ADP + 4-Phospho-L-aspartate (R00480, EC 2.7.2.4). Catalysed by aspartate kinase: L0669_02795; bifunctional aspartokinase / homoserine dehydrogenase 1: L0669_07695, thrA (L0669_07710), thrA (L0669_13390).
(2) 4-Phospho-L-aspartate => L-Aspartate 4-semialdehyde. L-Aspartate 4-semialdehyde + Orthophosphate + NADP+ <=> 4-Phospho-L-aspartate + NADPH + H+ (R02291, EC 1.2.1.11). Catalysed by aspartate-semialdehyde dehydrogenase: L0669_06775.
(3) L-Aspartate 4-semialdehyde => (2S,4S)-4-Hydroxy-2,3,4,5-tetrahydrodipicolinate. L-Aspartate 4-semialdehyde + Pyruvate <=> (2S,4S)-4-Hydroxy-2,3,4,5-tetrahydrodipicolinate + H2O (R10147, EC 4.3.3.7). Catalysed by 4-hydroxy-tetrahydrodipicolinate synthase: L0669_09470, dapA (L0669_14010).
(4) (2S,4S)-4-Hydroxy-2,3,4,5-tetrahydrodipicolinate => 2,3,4,5-Tetrahydrodipicolinate. 2,3,4,5-Tetrahydrodipicolinate + NAD+ + H2O <=> (2S,4S)-4-Hydroxy-2,3,4,5-tetrahydrodipicolinate + NADH + H+ (R04198, EC 1.17.1.8). Catalysed by 4-hydroxy-tetrahydrodipicolinate reductase: dapB (L0669_01085), L0669_14790. Alternatively: 2,3,4,5-Tetrahydrodipicolinate + NADP+ + H2O <=> (2S,4S)-4-Hydroxy-2,3,4,5-tetrahydrodipicolinate + NADPH + H+ (R04199, EC 1.17.1.8). Catalysed by 4-hydroxy-tetrahydrodipicolinate reductase: dapB, L0669_14790.
(5) 2,3,4,5-Tetrahydrodipicolinate => LL-2,6-Diaminoheptanedioate. LL-2,6-Diaminoheptanedioate + 2-Oxoglutarate <=> 2,3,4,5-Tetrahydrodipicolinate + L-Glutamate + H2O (R07613, EC 2.6.1.83). Catalysed by LL-diaminopimelate aminotransferase: L0669_02690.
(6) LL-2,6-Diaminoheptanedioate <=> meso-2,6-Diaminoheptanedioate (R02735, EC 5.1.1.7). Catalysed by diaminopimelate epimerase: dapF (L0669_00070).
(7) meso-2,6-Diaminoheptanedioate => L-Lysine. meso-2,6-Diaminoheptanedioate <=> L-Lysine + CO2 (R00451, EC 4.1.1.20). Catalysed by diaminopimelate decarboxylase: lysA (L0669_11065).

Histidine biosynthesis, PRPP => histidine (module M00026, complete in this genome):
(1) 5-Phospho-alpha-D-ribose 1-diphosphate => 1-(5-Phospho-D-ribosyl)-ATP. 1-(5-Phospho-D-ribosyl)-ATP + Diphosphate <=> ATP + 5-Phospho-alpha-D-ribose 1-diphosphate (R01071, EC 2.4.2.17). Catalysed by ATP phosphoribosyltransferase: hisG (L0669_16460).
(2) 1-(5-Phospho-D-ribosyl)-ATP => Phosphoribosyl-AMP. 1-(5-Phospho-D-ribosyl)-ATP + H2O <=> Phosphoribosyl-AMP + Diphosphate (R04035, EC 3.6.1.31). Catalysed by phosphoribosyl-AMP cyclohydrolase / phosphoribosyl-ATP pyrophosphohydrolase: hisIE (L0669_16495).
(3) Phosphoribosyl-AMP => 5-(5-Phospho-D-ribosylaminoformimino)-1-(5-phosphoribosyl)-imidazole-4-carboxamide. Phosphoribosyl-AMP + H2O <=> 5-(5-Phospho-D-ribosylaminoformimino)-1-(5-phosphoribosyl)-imidazole-4-carboxamide (R04037, EC 3.5.4.19). Catalysed by phosphoribosyl-AMP cyclohydrolase / phosphoribosyl-ATP pyrophosphohydrolase: hisIE.
(4) 5-(5-Phospho-D-ribosylaminoformimino)-1-(5-phosphoribosyl)-imidazole-4-carboxamide <=> N-(5'-Phospho-D-1'-ribulosylformimino)-5-amino-1-(5''-phospho-D-ribosyl)-4-imidazolecarboxamide (R04640, EC 5.3.1.16). Catalysed by phosphoribosylformimino-5-aminoimidazole carboxamide ribotide isomerase: hisA (L0669_16485).
(5) N-(5'-Phospho-D-1'-ribulosylformimino)-5-amino-1-(5''-phospho-D-ribosyl)-4-imidazolecarboxamide => D-erythro-1-(Imidazol-4-yl)glycerol 3-phosphate. N-(5'-Phospho-D-1'-ribulosylformimino)-5-amino-1-(5''-phospho-D-ribosyl)-4-imidazolecarboxamide + L-Glutamine <=> D-erythro-1-(Imidazol-4-yl)glycerol 3-phosphate + 1-(5'-Phosphoribosyl)-5-amino-4-imidazolecarboxamide + L-Glutamate (R04558, EC 4.3.2.10). Catalysed by imidazole glycerol-phosphate synthase subunit HisF: hisF (L0669_16490); imidazole glycerol-phosphate synthase subunit HisH: hisH (L0669_16480).
(6) D-erythro-1-(Imidazol-4-yl)glycerol 3-phosphate => 3-(Imidazol-4-yl)-2-oxopropyl phosphate. D-erythro-1-(Imidazol-4-yl)glycerol 3-phosphate <=> 3-(Imidazol-4-yl)-2-oxopropyl phosphate + H2O (R03457, EC 4.2.1.19). Catalysed by imidazoleglycerol-phosphate dehydratase / histidinol-phosphatase: hisB (L0669_16475).
(7) 3-(Imidazol-4-yl)-2-oxopropyl phosphate => L-Histidinol phosphate. L-Histidinol phosphate + 2-Oxoglutarate <=> 3-(Imidazol-4-yl)-2-oxopropyl phosphate + L-Glutamate (R03243, EC 2.6.1.9). Catalysed by histidinol-phosphate aminotransferase: hisC (L0669_16470).
(8) L-Histidinol phosphate => L-Histidinol. L-Histidinol phosphate + H2O <=> L-Histidinol + Orthophosphate (R03013, EC 3.1.3.15). Catalysed by imidazoleglycerol-phosphate dehydratase / histidinol-phosphatase: hisB.
(9) L-Histidinol => L-Histidinal. L-Histidinol + NAD+ <=> L-Histidinal + NADH + H+ (R03012, EC 1.1.1.23). Catalysed by histidinol dehydrogenase: hisD (L0669_16465).
(10) L-Histidinal => L-Histidine. L-Histidinal + H2O + NAD+ <=> L-Histidine + NADH + H+ (R01163, EC 1.1.1.23). Catalysed by histidinol dehydrogenase: hisD.

Tryptophan biosynthesis, chorismate => tryptophan (module M00023, complete in this genome):
(1) Chorismate => Anthranilate. Chorismate + Ammonia <=> Anthranilate + Pyruvate + H2O (R00985, EC 4.1.3.27). Catalysed by anthranilate synthase component I: L0669_22710; anthranilate synthase component II: L0669_22720. Alternatively: Chorismate + L-Glutamine <=> Anthranilate + Pyruvate + L-Glutamate (R00986, EC 4.1.3.27). Catalysed by anthranilate synthase component I: L0669_22710; anthranilate synthase component II: L0669_22720.
(2) Anthranilate => N-(5-Phospho-D-ribosyl)anthranilate. N-(5-Phospho-D-ribosyl)anthranilate + Diphosphate <=> Anthranilate + 5-Phospho-alpha-D-ribose 1-diphosphate (R01073, EC 2.4.2.18). Catalysed by anthranilate phosphoribosyltransferase: trpD (L0669_22730).
(3) N-(5-Phospho-D-ribosyl)anthranilate <=> 1-(2-Carboxyphenylamino)-1-deoxy-D-ribulose 5-phosphate (R03509, EC 5.3.1.24). Catalysed by phosphoribosylanthranilate isomerase: L0669_22740.
(4) 1-(2-Carboxyphenylamino)-1-deoxy-D-ribulose 5-phosphate => Indoleglycerol phosphate. 1-(2-Carboxyphenylamino)-1-deoxy-D-ribulose 5-phosphate <=> Indoleglycerol phosphate + CO2 + H2O (R03508, EC 4.1.1.48). Catalysed by indole-3-glycerol phosphate synthase: trpC (L0669_22735).
(5) Indoleglycerol phosphate => L-Tryptophan. L-Serine + Indoleglycerol phosphate <=> L-Tryptophan + D-Glyceraldehyde 3-phosphate + H2O (R02722, EC 4.2.1.20). Catalysed by tryptophan synthase alpha chain: trpA (L0669_22755); tryptophan synthase beta chain: trpB (L0669_22745).

Glycolysis, core module involving three-carbon compounds (module M00002, complete in this genome):
(1) Glycerone phosphate <=> D-Glyceraldehyde 3-phosphate. D-Glyceraldehyde 3-phosphate <=> Glycerone phosphate (R01015, EC 5.3.1.1). Catalysed by triosephosphate isomerase (TIM): tpiA (L0669_13845).
(2) D-Glyceraldehyde 3-phosphate <=> 3-Phospho-D-glyceroyl phosphate. D-Glyceraldehyde 3-phosphate + Orthophosphate + NAD+ <=> 3-Phospho-D-glyceroyl phosphate + NADH + H+ (R01061, EC 1.2.1.12). Catalysed by glyceraldehyde 3-phosphate dehydrogenase (phosphorylating): L0669_00080, gap (L0669_01190), gap (L0669_20485).
(3) 3-Phospho-D-glyceroyl phosphate <=> 3-Phospho-D-glycerate. ATP + 3-Phospho-D-glycerate <=> ADP + 3-Phospho-D-glyceroyl phosphate (R01512, EC 2.7.2.3). Catalysed by phosphoglycerate kinase: L0669_04995.
(4) 3-Phospho-D-glycerate <=> 2-Phospho-D-glycerate. 2-Phospho-D-glycerate <=> 3-Phospho-D-glycerate (R01518, EC 5.4.2.12). Catalysed by 2,3-bisphosphoglycerate-independent phosphoglycerate mutase: gpmI (L0669_09155).
(5) 2-Phospho-D-glycerate <=> Phosphoenolpyruvate. 2-Phospho-D-glycerate <=> Phosphoenolpyruvate + H2O (R00658, EC 4.2.1.11). Catalysed by enolase 1/2/3: eno (L0669_01850).
(6) Phosphoenolpyruvate => Pyruvate. ATP + Pyruvate <=> ADP + Phosphoenolpyruvate (R00200, EC 2.7.1.40). Catalysed by pyruvate kinase: pyk (L0669_05885).

Threonine biosynthesis, aspartate => homoserine => threonine (module M00018, complete in this genome):
(1) L-Aspartate => 4-Phospho-L-aspartate. Reaction R00480 (L0669_02795, L0669_07695, thrA), as in step 1 of module M00527.
(2) 4-Phospho-L-aspartate => L-Aspartate 4-semialdehyde. Reaction R02291 (L0669_06775), as in step 2 of module M00527.
(3) L-Aspartate 4-semialdehyde => L-Homoserine. L-Homoserine + NAD+ <=> L-Aspartate 4-semialdehyde + NADH + H+ (R01773, EC 1.1.1.3). Catalysed by bifunctional aspartokinase / homoserine dehydrogenase 1: L0669_07695, thrA. Alternatively: L-Homoserine + NADP+ <=> L-Aspartate 4-semialdehyde + NADPH + H+ (R01775, EC 1.1.1.3). Catalysed by bifunctional aspartokinase / homoserine dehydrogenase 1: L0669_07695, thrA.
(4) L-Homoserine => O-Phospho-L-homoserine. ATP + L-Homoserine <=> ADP + O-Phospho-L-homoserine (R01771, EC 2.7.1.39). Catalysed by homoserine kinase: L0669_13385.
(5) O-Phospho-L-homoserine => L-Threonine. O-Phospho-L-homoserine + H2O <=> L-Threonine + Orthophosphate (R01466, EC 4.2.3.1). Catalysed by threonine synthase: thrC (L0669_13380).

Pentose phosphate pathway, non-oxidative phase, fructose-6P => ribose-5P (module M00007, complete in this genome):
(1) D-Fructose 6-phosphate + D-Glyceraldehyde 3-phosphate <=> D-Erythrose 4-phosphate + D-Xylulose 5-phosphate (R01067, EC 2.2.1.1). Catalysed by transketolase: L0669_00245, L0669_00250, L0669_05715.
(2) D-Erythrose 4-phosphate + D-Fructose 6-phosphate <=> Sedoheptulose 7-phosphate + D-Glyceraldehyde 3-phosphate. Sedoheptulose 7-phosphate + D-Glyceraldehyde 3-phosphate <=> D-Erythrose 4-phosphate + D-Fructose 6-phosphate (R08575, EC 2.2.1.2). Catalysed by transaldolase: fsa (L0669_05720), fsa (L0669_10560), fsa (L0669_20355).
(3) Sedoheptulose 7-phosphate + D-Glyceraldehyde 3-phosphate <=> D-Ribose 5-phosphate + D-Xylulose 5-phosphate (R01641, EC 2.2.1.1). Catalysed by transketolase: L0669_00245, L0669_00250, L0669_05715.
(4) D-Xylulose 5-phosphate <=> D-Ribulose 5-phosphate. D-Ribulose 5-phosphate <=> D-Xylulose 5-phosphate (R01529, EC 5.1.3.1). Catalysed by ribulose-phosphate 3-epimerase: rpe (L0669_07395).
(5) D-Ribulose 5-phosphate <=> D-Ribose 5-phosphate. D-Ribose 5-phosphate <=> D-Ribulose 5-phosphate (R01056, EC 5.3.1.6). Catalysed by ribose 5-phosphate isomerase B: rpiB (L0669_05200).

Isoleucine biosynthesis, pyruvate => 2-oxobutanoate (module M00535, complete in this genome):
(1) Pyruvate => (R)-2-Methylmalate. Acetyl-CoA + Pyruvate + H2O <=> (R)-2-Methylmalate + CoA (R07399, EC 2.3.3.21). Catalysed by (R)-citramalate synthase: L0669_06685.
(2) (R)-2-Methylmalate => 2-Methylmaleate. (R)-2-Methylmalate <=> 2-Methylmaleate + H2O (R03896, EC 4.2.1.35). Catalysed by 3-isopropylmalate/(R)-2-methylmalate dehydratase large subunit: leuC (L0669_06700); 3-isopropylmalate/(R)-2-methylmalate dehydratase small subunit: leuD (L0669_06695).
(3) 2-Methylmaleate => D-erythro-3-Methylmalate. 2-Methylmaleate + H2O <=> D-erythro-3-Methylmalate (R03898, EC 4.2.1.35). Catalysed by 3-isopropylmalate/(R)-2-methylmalate dehydratase large subunit: leuC; 3-isopropylmalate/(R)-2-methylmalate dehydratase small subunit: leuD.
(4) D-erythro-3-Methylmalate => 2-Oxobutanoate. 2-Oxobutanoate + CO2 + NADH + H+ <=> D-erythro-3-Methylmalate + NAD+ (R00994, EC 1.1.1.85). Catalysed by 3-isopropylmalate dehydrogenase: leuB (L0669_06680), leuB (L0669_16525).

Serine biosynthesis, glycerate-3P => serine (module M00020, complete in this genome):
(1) 3-Phospho-D-glycerate <=> 3-Phosphonooxypyruvate. 3-Phospho-D-glycerate + NAD+ <=> 3-Phosphonooxypyruvate + NADH + H+ (R01513, EC 1.1.1.95). Catalysed by D-3-phosphoglycerate dehydrogenase / 2-oxoglutarate reductase: L0669_04340, L0669_12630.
(2) 3-Phosphonooxypyruvate <=> O-Phospho-L-serine. O-Phospho-L-serine + 2-Oxoglutarate <=> 3-Phosphonooxypyruvate + L-Glutamate (R04173, EC 2.6.1.52). Catalysed by phosphoserine aminotransferase: serC (L0669_12635).
(3) O-Phospho-L-serine => L-Serine. O-Phospho-L-serine + H2O <=> L-Serine + Orthophosphate (R00582, EC 3.1.3.3). Catalysed by phosphoserine phosphatase: serB (L0669_08865).

Citrate cycle, first carbon oxidation, oxaloacetate => 2-oxoglutarate (module M00010, complete in this genome):
(1) Oxaloacetate + Acetyl-CoA => Citrate. Citrate + CoA <=> Acetyl-CoA + H2O + Oxaloacetate (R00351, EC 2.3.3.1). Catalysed by citrate synthase: L0669_01845.
(2) Citrate => Isocitrate. Citrate <=> cis-Aconitate + H2O (R01325, EC 4.2.1.3). Catalysed by aconitate hydratase: L0669_10295; aconitate hydratase 2 / 2-methylisocitrate dehydratase: L0669_10290. Then: Isocitrate <=> cis-Aconitate + H2O (R01900, EC 4.2.1.3). Catalysed by aconitate hydratase: L0669_10295; aconitate hydratase 2 / 2-methylisocitrate dehydratase: L0669_10290. Alternatively: Citrate <=> Isocitrate (R01324, EC 4.2.1.3). Catalysed by aconitate hydratase: L0669_10295; aconitate hydratase 2 / 2-methylisocitrate dehydratase: L0669_10290.
(3) Isocitrate => 2-Oxoglutarate. Isocitrate + NADP+ <=> Oxalosuccinate + NADPH + H+ (R01899, EC 1.1.1.42). Catalysed by isocitrate dehydrogenase: L0669_11185. Then: Oxalosuccinate <=> 2-Oxoglutarate + CO2 (R00268, EC 1.1.1.42). Catalysed by isocitrate dehydrogenase: L0669_11185. Alternatively: Isocitrate + NADP+ <=> 2-Oxoglutarate + CO2 + NADPH + H+ (R00267, EC 1.1.1.42). Catalysed by isocitrate dehydrogenase: L0669_11185.

Proline biosynthesis, glutamate => proline (module M00015, complete in this genome):
(1) L-Glutamate => L-Glutamyl 5-phosphate. ATP + L-Glutamate <=> ADP + L-Glutamyl 5-phosphate (R00239, EC 2.7.2.11). Catalysed by glutamate 5-kinase: proB (L0669_14205).
(2) L-Glutamyl 5-phosphate => L-Glutamate 5-semialdehyde. L-Glutamate 5-semialdehyde + Orthophosphate + NADP+ <=> L-Glutamyl 5-phosphate + NADPH + H+ (R03313, EC 1.2.1.41). Catalysed by glutamate-5-semialdehyde dehydrogenase: L0669_14200.
(3) L-Glutamate 5-semialdehyde => (S)-1-Pyrroline-5-carboxylate. L-Glutamate 5-semialdehyde <=> (S)-1-Pyrroline-5-carboxylate + H2O (R03314). Non-enzymatic.
(4) (S)-1-Pyrroline-5-carboxylate => L-Proline. L-Proline + NADP+ <=> (S)-1-Pyrroline-5-carboxylate + NADPH + H+ (R01251, EC 1.5.1.2). Catalysed by pyrroline-5-carboxylate reductase: proC (L0669_04365).

Cysteine biosynthesis, serine => cysteine (module M00021, complete in this genome):
(1) L-Serine => O-Acetyl-L-serine. L-Serine + Acetyl-CoA <=> O-Acetyl-L-serine + CoA (R00586, EC 2.3.1.30). Catalysed by serine O-acetyltransferase: L0669_12960, L0669_21045.
(2) O-Acetyl-L-serine + Hydrogen sulfide => L-Cysteine. O-Acetyl-L-serine + Hydrogen sulfide <=> L-Cysteine + Acetate (R00897, EC 2.5.1.47). Catalysed by cysteine synthase: cysK (L0669_21050).

Lysine biosynthesis, succinyl-DAP pathway, aspartate => lysine (module M00016, partly present):
(1) L-Aspartate => 4-Phospho-L-aspartate. Reaction R00480 (L0669_02795, L0669_07695, thrA), as in step 1 of module M00527.
(2) 4-Phospho-L-aspartate => L-Aspartate 4-semialdehyde. Reaction R02291 (L0669_06775), as in step 2 of module M00527.
(3) L-Aspartate 4-semialdehyde => (2S,4S)-4-Hydroxy-2,3,4,5-tetrahydrodipicolinate. Reaction R10147 (L0669_09470, dapA), as in step 3 of module M00527.
(4) (2S,4S)-4-Hydroxy-2,3,4,5-tetrahydrodipicolinate => 2,3,4,5-Tetrahydrodipicolinate. Reaction R04198 (dapB, L0669_14790), as in step 4 of module M00527. Alternatively: Reaction R04199 (dapB, L0669_14790), as in step 4 of module M00527.
(5) 2,3,4,5-Tetrahydrodipicolinate => N-Succinyl-2-L-amino-6-oxoheptanedioate. Succinyl-CoA + 2,3,4,5-Tetrahydrodipicolinate + H2O <=> CoA + N-Succinyl-2-L-amino-6-oxoheptanedioate (R04365, EC 2.3.1.117). Catalysed by 2,3,4,5-tetrahydropyridine-2,6-dicarboxylate N-succinyltransferase: L0669_13070.
(6) N-Succinyl-2-L-amino-6-oxoheptanedioate => N-Succinyl-LL-2,6-diaminoheptanedioate. N-Succinyl-LL-2,6-diaminoheptanedioate + 2-Oxoglutarate <=> N-Succinyl-2-L-amino-6-oxoheptanedioate + L-Glutamate (R04475, EC 2.6.1.17). Catalysed by acetylornithine/N-succinyldiaminopimelate aminotransferase: L0669_13480, L0669_14195.
(7) N-Succinyl-LL-2,6-diaminoheptanedioate => LL-2,6-Diaminoheptanedioate. Reaction R02734. No gene is listed for this step.
(8) LL-2,6-Diaminoheptanedioate => meso-2,6-Diaminoheptanedioate. Reaction R02735 (dapF), as in step 6 of module M00527.
(9) meso-2,6-Diaminoheptanedioate => L-Lysine. Reaction R00451 (lysA), as in step 7 of module M00527.

Methionine biosynthesis, aspartate => homoserine => methionine (module M00017, partly present):
(1) L-Aspartate => 4-Phospho-L-aspartate. Reaction R00480 (L0669_02795, L0669_07695, thrA), as in step 1 of module M00527.
(2) 4-Phospho-L-aspartate => L-Aspartate 4-semialdehyde. Reaction R02291 (L0669_06775), as in step 2 of module M00527.
(3) L-Aspartate 4-semialdehyde => L-Homoserine. Reaction R01773 (L0669_07695, thrA), as in step 3 of module M00018. Alternatively: Reaction R01775 (L0669_07695, thrA), as in step 3 of module M00018.
(4) L-Homoserine => O-Succinyl-L-homoserine. Reaction R01777. No gene is listed for this step.
(5) O-Succinyl-L-homoserine => L-Cystathionine. Reaction R03260. No gene is listed for this step.
(6) From the product of step 3: L-Homoserine => O-Phospho-L-homoserine. Reaction R01771 (L0669_13385), as in step 4 of module M00018.
(7) O-Phospho-L-homoserine => L-Cystathionine. Reaction R13363. No gene is listed for this step.
(8) L-Cystathionine => L-Homocysteine. L-Cystathionine + H2O <=> L-Homocysteine + Ammonia + Pyruvate (R01286, EC 4.4.1.13). Catalysed by cysteine-S-conjugate beta-lyase: L0669_03595.
(9) L-Homocysteine => L-Methionine. 5-Methyltetrahydrofolate + L-Homocysteine <=> Tetrahydrofolate + L-Methionine (R00946, EC 2.1.1.13). Catalysed by 5-methyltetrahydrofolate--homocysteine methyltransferase: metH (L0669_07795). Alternatively: 5-Methyltetrahydropteroyltri-L-glutamate + L-Homocysteine <=> Tetrahydropteroyltri-L-glutamate + L-Methionine (R04405, EC 2.1.1.14). Catalysed by 5-methyltetrahydropteroyltriglutamate--homocysteine methyltransferase: L0669_16050.

Arginine biosynthesis, glutamate => acetylcitrulline => arginine (module M00845, partly present):
(1) L-Glutamate => N-Acetyl-L-glutamate. Reaction R00259. No gene is listed for this step.
(2) N-Acetyl-L-glutamate => N-Acetyl-L-glutamate 5-phosphate. ATP + N-Acetyl-L-glutamate <=> ADP + N-Acetyl-L-glutamate 5-phosphate (R02649, EC 2.7.2.8). Catalysed by acetylglutamate kinase: argB (L0669_14215).
(3) N-Acetyl-L-glutamate 5-phosphate => N-Acetyl-L-glutamate 5-semialdehyde. N-Acetyl-L-glutamate 5-semialdehyde + Orthophosphate + NADP+ <=> N-Acetyl-L-glutamate 5-phosphate + NADPH + H+ (R03443, EC 1.2.1.38). Catalysed by N-acetyl-gamma-glutamyl-phosphate reductase: argC (L0669_14190).
(4) N-Acetyl-L-glutamate 5-semialdehyde => N-Acetylornithine. N-Acetylornithine + 2-Oxoglutarate <=> N-Acetyl-L-glutamate 5-semialdehyde + L-Glutamate (R02283, EC 2.6.1.11). Catalysed by acetylornithine/N-succinyldiaminopimelate aminotransferase: L0669_13480, L0669_14195.
(5) N-Acetylornithine + Carbamoyl phosphate => N-Acetyl-L-citrulline. Reaction R07245. No gene is listed for this step.
(6) N-Acetyl-L-citrulline => L-Citrulline. N-Acetyl-L-citrulline + H2O <=> Acetate + L-Citrulline (R09107, EC 3.5.1.16). Catalysed by acetylornithine deacetylase: L0669_14220.
(7) L-Citrulline + L-Aspartate => N-(L-Arginino)succinate. ATP + L-Citrulline + L-Aspartate <=> AMP + Diphosphate + N-(L-Arginino)succinate (R01954, EC 6.3.4.5). Catalysed by argininosuccinate synthase: L0669_14185.
(8) N-(L-Arginino)succinate => L-Arginine + Fumarate. N-(L-Arginino)succinate <=> Fumarate + L-Arginine (R01086, EC 4.3.2.1). Catalysed by argininosuccinate lyase: argH (L0669_14225).

Shikimate pathway, phosphoenolpyruvate + erythrose-4P => chorismate (module M00022, partly present):
(1) Phosphoenolpyruvate + D-Erythrose 4-phosphate => 2-Dehydro-3-deoxy-D-arabino-heptonate 7-phosphate. Reaction R01826. No gene is listed for this step.
(2) 2-Dehydro-3-deoxy-D-arabino-heptonate 7-phosphate => 3-Dehydroquinate. 2-Dehydro-3-deoxy-D-arabino-heptonate 7-phosphate <=> 3-Dehydroquinate + Orthophosphate (R03083, EC 4.2.3.4). Catalysed by 3-dehydroquinate synthase: aroB (L0669_16870).
(3) 3-Dehydroquinate => 3-Dehydroshikimate. 3-Dehydroquinate <=> 3-Dehydroshikimate + H2O (R03084, EC 4.2.1.10). Catalysed by 3-dehydroquinate dehydratase II: aroQ (L0669_00745).
(4) 3-Dehydroshikimate => Shikimate. Reaction R02413. No gene is listed for this step.
(5) Shikimate => Shikimate 3-phosphate. ATP + Shikimate <=> ADP + Shikimate 3-phosphate (R02412, EC 2.7.1.71). Catalysed by shikimate kinase: L0669_00270.
(6) Shikimate 3-phosphate => 5-O-(1-Carboxyvinyl)-3-phosphoshikimate. Phosphoenolpyruvate + Shikimate 3-phosphate <=> Orthophosphate + 5-O-(1-Carboxyvinyl)-3-phosphoshikimate (R03460, EC 2.5.1.19). Catalysed by 3-phosphoshikimate 1-carboxyvinyltransferase: aroA (L0669_02640).
(7) 5-O-(1-Carboxyvinyl)-3-phosphoshikimate => Chorismate. 5-O-(1-Carboxyvinyl)-3-phosphoshikimate <=> Chorismate + Orthophosphate (R01714, EC 4.2.3.5). Catalysed by chorismate synthase: aroC (L0669_20410).

Phenylalanine biosynthesis, chorismate => phenylpyruvate => phenylalanine (module M00024, partly present):
(1) Chorismate <=> Prephenate (R01715, EC 5.4.99.5). Catalysed by chorismate mutase: L0669_02680.
(2) Prephenate => Phenylpyruvate. Prephenate <=> Phenylpyruvate + H2O + CO2 (R01373, EC 4.2.1.51). Catalysed by prephenate dehydratase: L0669_02695.
(3) Phenylpyruvate => L-Phenylalanine. L-Phenylalanine + 2-Oxoglutarate <=> Phenylpyruvate + L-Glutamate (R00694, EC 2.6.1.1, 2.6.1.9). Catalysed by aspartate aminotransferase: L0669_09075, L0669_11625; histidinol-phosphate aminotransferase: hisC.

Tyrosine biosynthesis, chorismate => HPP => tyrosine (module M00025, partly present):
(1) Chorismate => Prephenate. Reaction R01715 (L0669_02680), as in step 1 of module M00024.
(2) Prephenate => 3-(4-Hydroxyphenyl)pyruvate. Prephenate + NAD+ <=> 3-(4-Hydroxyphenyl)pyruvate + CO2 + NADH + H+ (R01728, EC 1.3.1.12). Catalysed by prephenate dehydrogenase: L0669_02685.
(3) 3-(4-Hydroxyphenyl)pyruvate => L-Tyrosine. L-Tyrosine + 2-Oxoglutarate <=> 3-(4-Hydroxyphenyl)pyruvate + L-Glutamate (R00734, EC 2.6.1.1, 2.6.1.9). Catalysed by aspartate aminotransferase: L0669_09075, L0669_11625; histidinol-phosphate aminotransferase: hisC.

Formaldehyde assimilation, ribulose monophosphate pathway (module M00345, partly present):
(1) D-Ribulose 5-phosphate + Formaldehyde <=> D-arabino-Hex-3-ulose 6-phosphate. Reaction R05338. No gene is listed for this step.
(2) D-arabino-Hex-3-ulose 6-phosphate <=> D-Fructose 6-phosphate. Reaction R05339. No gene is listed for this step.
(3) D-Fructose 6-phosphate <=> D-Fructose 1,6-bisphosphate. ATP + D-Fructose 6-phosphate <=> ADP + D-Fructose 1,6-bisphosphate (R00756, EC 2.7.1.11). Catalysed by 6-phosphofructokinase 1: pfkA (L0669_20490).
(4) D-Fructose 1,6-bisphosphate <=> D-Glyceraldehyde 3-phosphate. D-Fructose 1,6-bisphosphate <=> Glycerone phosphate + D-Glyceraldehyde 3-phosphate (R01068, EC 4.1.2.13). Catalysed by fructose-bisphosphate aldolase, class I: L0669_04875; fructose-bisphosphate aldolase, class II: fbaA (L0669_07540).

Further reactions:
* L-Threonine => 2-Oxobutanoate. L-Threonine <=> 2-Oxobutanoate + Ammonia (R00996, EC 4.3.1.19). Catalysed by threonine dehydratase: ilvA (L0669_10005).
* L-Methionine => S-Adenosyl-L-methionine. Orthophosphate + Diphosphate + S-Adenosyl-L-methionine <=> ATP + L-Methionine + H2O (R00177, EC 2.5.1.6). Catalysed by S-adenosylmethionine synthetase: metK (L0669_07675).
* S-Adenosyl-L-homocysteine => S-Ribosyl-L-homocysteine. S-Adenosyl-L-homocysteine + H2O <=> S-Ribosyl-L-homocysteine + Adenine (R00194, EC 3.2.2.9). Catalysed by adenosylhomocysteine nucleosidase: L0669_15440.
* N-Acetylornithine => L-Ornithine. N-Acetylornithine + H2O <=> Acetate + L-Ornithine (R00669, EC 3.5.1.16). Catalysed by acetylornithine deacetylase: L0669_14220.
* L-Arogenate => L-Phenylalanine. L-Arogenate <=> L-Phenylalanine + H2O + CO2 (R00691, EC 4.2.1.51). Catalysed by prephenate dehydratase: L0669_02695.
* L-Serine + L-Homocysteine => L-Cystathionine. L-Serine + L-Homocysteine <=> L-Cystathionine + H2O (R01290, EC 4.2.1.22). Catalysed by cystathionine beta-synthase: L0669_10135, L0669_13240.
* D-Ribose 5-phosphate => 5-Phospho-alpha-D-ribose 1-diphosphate. ATP + D-Ribose 5-phosphate <=> AMP + 5-Phospho-alpha-D-ribose 1-diphosphate (R01049, EC 2.7.6.1). Catalysed by ribose-phosphate pyrophosphokinase: prs (L0669_03835), L0669_05805.
* 3-Methyl-2-oxobutanoic acid => alpha-Isopropylmalate. alpha-Isopropylmalate + CoA <=> Acetyl-CoA + 3-Methyl-2-oxobutanoic acid + H2O (R01213, EC 2.3.3.13). Catalysed by 2-isopropylmalate synthase: L0669_16520.
* alpha-Isopropylmalate => (2R,3S)-3-Isopropylmalate. (2R,3S)-3-Isopropylmalate <=> alpha-Isopropylmalate (R10170, EC 4.2.1.33). Catalysed by 3-isopropylmalate/(R)-2-methylmalate dehydratase large subunit: leuC; 3-isopropylmalate/(R)-2-methylmalate dehydratase small subunit: leuD.
* (2R,3S)-3-Isopropylmalate => 4-Methyl-2-oxopentanoate. (2R,3S)-3-Isopropylmalate + NAD+ <=> 4-Methyl-2-oxopentanoate + CO2 + NADH + H+ (R10052, EC 1.1.1.85). Catalysed by 3-isopropylmalate dehydrogenase: leuB.
* L-Aspartate <=> Oxaloacetate. L-Aspartate + 2-Oxoglutarate <=> Oxaloacetate + L-Glutamate (R00355, EC 2.6.1.1). Catalysed by aspartate aminotransferase: L0669_09075, L0669_11625.
* L-Aspartate => L-Alanine. L-Aspartate <=> L-Alanine + CO2 (R00397, EC 4.1.1.12). Catalysed by aspartate 4-decarboxylase: aspD (L0669_19825).
* L-Aspartate => L-Asparagine. ATP + L-Aspartate + L-Glutamine + H2O <=> AMP + Diphosphate + L-Asparagine + L-Glutamate (R00578, EC 6.3.5.4). Catalysed by asparagine synthase (glutamine-hydrolysing): asnB (L0669_11570), asnB (L0669_11575).
* L-Glutamate => L-Glutamine. ATP + L-Glutamate + Ammonia <=> ADP + Orthophosphate + L-Glutamine (R00253, EC 6.3.1.2). Catalysed by glutamine synthetase: L0669_11960, L0669_11965.
* L-Glutamine => L-Glutamate. 2 L-Glutamate + NADP+ <=> L-Glutamine + 2-Oxoglutarate + NADPH + H+ (R00114, EC 1.4.1.13). Catalysed by glutamate synthase (NADPH) large chain: gltB (L0669_11075); glutamate synthase (NADPH) small chain: L0669_11070.
* L-Threonine <=> Glycine. L-Threonine <=> Glycine + Acetaldehyde (R00751, EC 4.1.2.48). Catalysed by threonine aldolase: L0669_13220.
* Glycine <=> L-Serine. 5,10-Methylenetetrahydrofolate + Glycine + H2O <=> Tetrahydrofolate + L-Serine (R00945, EC 2.1.2.1). Catalysed by glycine hydroxymethyltransferase: L0669_14300.
* L-Serine => Pyruvate. L-Serine <=> Pyruvate + Ammonia (R00220, EC 4.3.1.17, 4.3.1.19). Catalysed by L-serine dehydratase: L0669_21355; threonine dehydratase: ilvA.
* (S)-1-Pyrroline-5-carboxylate => L-Proline. L-Proline + NAD+ <=> (S)-1-Pyrroline-5-carboxylate + NADH + H+ (R01248, EC 1.5.1.2). Catalysed by pyrroline-5-carboxylate reductase: proC.
* O-Phospho-L-serine => L-Cysteine. O-Phospho-L-serine + Hydrogen sulfide <=> L-Cysteine + Orthophosphate (R07274, EC 2.5.1.47). Catalysed by cysteine synthase: cysK.
* L-Phenylalanine => L-Tyrosine. Tetrahydrobiopterin + L-Phenylalanine + Oxygen <=> Dihydrobiopterin + L-Tyrosine + H2O (R01795, EC 1.14.16.1). Catalysed by phenylalanine-4-hydroxylase: L0669_09990.
* O-Acetyl-L-serine => S-Sulfo-L-cysteine. O-Acetyl-L-serine + Thiosulfate <=> S-Sulfo-L-cysteine + Acetate (R03132, EC 2.5.1.144). Catalysed by S-sulfo-L-cysteine synthase (O-acetyl-L-serine-dependent): cysM (L0669_12955).
* L-Histidinol => L-Histidine. L-Histidinol + 2 NAD+ + H2O <=> L-Histidine + 2 NADH + 2 H+ (R01158, EC 1.1.1.23). Catalysed by histidinol dehydrogenase: hisD.
* L-Leucine <=> 4-Methyl-2-oxopentanoate. L-Leucine + 2-Oxoglutarate <=> 4-Methyl-2-oxopentanoate + L-Glutamate (R01090, EC 2.6.1.42). Catalysed by branched-chain amino acid aminotransferase: L0669_00810, L0669_21730.

Modules complete in this genome:
* Lysine biosynthesis, DAP aminotransferase pathway, aspartate => lysine (M00527)
* Valine/isoleucine biosynthesis, pyruvate => valine / 2-oxobutanoate => isoleucine (M00019)
* Serine biosynthesis, glycerate-3P => serine (M00020)
* Cysteine biosynthesis, serine => cysteine (M00021)
* Tryptophan biosynthesis, chorismate => tryptophan (M00023)
* Histidine biosynthesis, PRPP => histidine (M00026)
* Citrate cycle, first carbon oxidation, oxaloacetate => 2-oxoglutarate (M00010)
* Glycolysis, core module involving three-carbon compounds (M00002)
* PRPP biosynthesis, ribose-5P => PRPP (M00005)
* Pentose phosphate pathway, non-oxidative phase, fructose-6P => ribose-5P (M00007)
* Proline biosynthesis, glutamate => proline (M00015)
* Threonine biosynthesis, aspartate => homoserine => threonine (M00018)
* Isoleucine biosynthesis, pyruvate => 2-oxobutanoate (M00535)
* Isoleucine biosynthesis, threonine => 2-oxobutanoate => isoleucine (M00570)
* Leucine biosynthesis, 2-oxoisovalerate => 2-oxoisocaproate (M00432)
